Path2Models BMID000000142722: Aminobenzoate degradation
Organism: Escherichia coli UMNK88
6 reactions and 11 genes.
The model assigns no subsystems; reactions are grouped by the KEGG pathway of their KEGG reaction, so a group may be only a fragment of its pathway. Arrows are two-way because the pipeline did not curate directions.

- H2O + crotonoyl-CoA(4-) ⇌ (S)-3-hydroxybutanoyl-CoA(4-) in the intracellular. (S)-3-Hydroxybutanoyl-CoA hydro-lyase (EC 4.2.1.-, 4.2.1.116, 4.2.1.17, 4.2.1.55), encoded by UMNK88_1800 or UMNK88_2893 or UMNK88_4674.
- H2O + 4-nitrophenyl phosphate ⇌ H(+) + 4-nitrophenolate + phosphate in the intracellular. 4-Nitrophenyl phosphate phosphohydrolase (EC 3.1.3.1, 3.1.3.2, 3.1.3.41), encoded by UMNK88_432 or UMNK88_1135 or UMNK88_4913.
- 3 H(+) + NADH(2-) + anthranilate + dioxygen ⇌ CO(2) + NH4(+) + catechol + NAD(+) in the intracellular. Anthranilate,NADH:oxygen oxidoreductase (1,2-hydroxylating, deaminating, decarboxylating) (EC 1.14.12.1), encoded by UMNK88_3193 or UMNK88_3195.
- 3 H(+) + anthranilate + dioxygen + NADPH ⇌ CO(2) + NH4(+) + catechol + NADP(+) in the intracellular. Anthranilate,NADPH:oxygen oxidoreductase (1,2-hydroxylating, deaminating, decarboxylating) (EC 1.14.12.1), encoded by UMNK88_3193 or UMNK88_3195.
- H2O + Benzoyl phosphate ⇌ 2 H(+) + benzoate + phosphate in the intracellular. Benzoyl phosphate phosphohydrolase (EC 3.6.1.7), encoded by UMNK88_1124.
- acetate + 3-hydroxy-5- oxohexanoyl-CoA ⇌ acetyl-CoA(4-) + 3-hydroxy-5-oxohexanoate in the intracellular. 3-hydroxy-5-oxohexanoyl-CoA:acetate CoA-transferase (EC 2.8.3.-, 2.8.3.8), encoded by UMNK88_2770 or UMNK88_2771.

Genes: UMNK88_1800, UMNK88_2893, UMNK88_4674, UMNK88_432, UMNK88_1135, UMNK88_4913, UMNK88_3193, UMNK88_3195, UMNK88_1124, UMNK88_2770, UMNK88_2771